Leptolyngbya_sp.O-77 (paromita98/RECONSTRUCTION-OF-GENOME-SCALE-METABOLIC-MODEL): genome-scale metabolic model of an organism or community that the file does not name (continued)
- L-tyrosine degradation I: 3, 2
- L-tyrosine biosynthesis I: 3, 2
- epoxysqualene biosynthesis: 3, 1
- beta-alanine degradation I: 3, 2
- myo-inositol degradation I: 3, 2
- D-xylose degradation IV: 3, 2
- L-arabinose degradation IV: 3, 2
- hydroxycinnamic acid tyramine amides biosynthesis: 3, 1
- (S)-reticuline biosynthesis II: 3, 2
- D-sorbitol degradation I: 3, 0
- mannitol cycle: 3, 0
- sucrose degradation VII (sucrose 3-dehydrogenase): 3, 0
- sucrose degradation I (sucrose phosphotransferase): 3, 0
- CMP-legionaminate biosynthesis I: 3, 2
- sulfide oxidation III (to sulfite): 3, 1
- sulfide oxidation IV (metazoa): 3, 1
- sulfur oxidation I (aerobic): 3, 1
- L-methionine biosynthesis I: 3, 1
- putrescine degradation V: 3, 7
- 2,4-dinitrotoluene degradation: 3, 3
- acrylate degradation II: 3, 1
- formaldehyde oxidation VII (THF pathway): 3, 2
- glycine betaine degradation II (mammalian): 3, 2
- aliphatic glucosinolate biosynthesis, side chain elongation cycle: 3, 2
- D-arabinose degradation V: 3, 2
- lactose and galactose degradation I: 3, 2
- adenosine ribonucleotides de novo biosynthesis: 3, 2
- L-isoleucine degradation I: 3, 1
- L-leucine degradation IV (Stickland reaction): 3, 1
- L-valine degradation III (oxidative Stickland reaction): 3, 1
- PWY-8184: 3, 1
- L-leucine degradation V (oxidative Stickland reaction): 3, 1
- mevalonate pathway II (archaea): 3, 2
- isoprene biosynthesis II (engineered): 3, 2
- mevalonate pathway III (archaea): 3, 2
- mevalonate pathway IV (archaea): 3, 2
- mevalonate pathway I: 3, 2
- N-acetylneuraminate and N-acetylmannosamine degradation II: 3, 1
- D-arabinose degradation I: 3, 5
- L-threonine biosynthesis: 3, 2
- CMP-8-amino-3,8-dideoxy-D-manno-octulosonate biosynthesis: 3, 2
- stellatic acid biosynthesis: 3, 1
- L-phenylalanine biosynthesis II: 3, 4
- L-tyrosine biosynthesis III: 3, 4
- methylglyoxal degradation I: 3, 2
- pyrimidine deoxyribonucleosides degradation: 3, 1
- L-arginine degradation VIII (arginine oxidase pathway): 3, 3
- neurosporene biosynthesis: 3, 1
- retinoate biosynthesis I: 3, 6
- dTDP-4-O-demethyl-beta-L-noviose biosynthesis: 3, 6
- dTDP-3-acetamido-3,6-dideoxy-alpha-D-glucose biosynthesis: 3, 6
- dTDP-alpha-D-mycaminose biosynthesis: 3, 6
- dTDP-L-daunosamine biosynthesis: 3, 6
- dTDP-sibirosamine biosynthesis: 3, 6
- allantoin degradation to ureidoglycolate I (urea producing): 3, 1
- allantoin degradation to ureidoglycolate II (ammonia producing): 3, 1
- cyanide detoxification I: 3, 0
- cyanide degradation: 3, 0
- phosphopantothenate biosynthesis II: 3, 1
- gamma-hexachlorocyclohexane degradation: 3, 4
- resorcinol degradation: 3, 4
- pentachlorophenol degradation: 3, 4
- 4-nitrophenol degradation II: 3, 4
- 4-sulfocatechol degradation: 3, 4
- chlorosalicylate degradation: 3, 4
- 2,4,6-trichlorophenol degradation: 3, 4
- 2,4,5-trichlorophenoxyacetate degradation: 3, 4
- 4-aminophenol degradation: 3, 4
- gamma-resorcylate degradation II: 3, 4
- gamma-resorcylate degradation I: 3, 4
- L-lysine degradation VI: 3, 0
- biotin biosynthesis from 8-amino-7-oxononanoate I: 3, 3
- factor 430 biosynthesis: 3, 2
- nicotine degradation IV: 3, 1
- taurine biosynthesis II: 3, 1
- S-methyl-5-thio-alpha-D-ribose 1-phosphate degradation II: 3, 2
- 5'-deoxyadenosine degradation II: 3, 1
- coenzyme B/coenzyme M regeneration I (methanophenazine-dependent): 3, 1
- lipid IVA biosynthesis (2,3-diamino-2,3-dideoxy-D-glucopyranose-containing): 3, 3
- phytosterol biosynthesis (plants): 3, 2
- thioredoxin pathway: 3, 1
- biotin-carboxyl carrier protein assembly: 3, 3
- L-glutamate degradation V (via hydroxyglutarate): 3, 1
- L-glutamate degradation XI (reductive Stickland reaction): 3, 1
- factor 420 biosynthesis II (mycobacteria): 3, 2
- 3PG-factor 420 biosynthesis: 3, 2
- Fe(II) oxidation: 2, 9
- PWY2B4Q-9: 2, 21
- arsenate detoxification III (mycothiol): 2, 30
- oleandomycin activation/inactivation: 2, 21
- arsenate detoxification II: 2, 30
- roxarsone degradation I: 2, 30
- PWY-8421: 2, 21
- PWY-8422: 2, 21
- PWY-8423: 2, 21
- PI-ABC-TRANS: 2, 23
- NA-F0F1ATPSYN: 2, 22
- CO2 fixation into oxaloacetate (anaplerotic): 2, 8
- NAD biosynthesis III (from nicotinamide): 2, 0
- NAD salvage pathway IV (from nicotinamide riboside): 2, 0
- flavin biosynthesis IV (mammalian): 2, 1
- ethylene biosynthesis I (plants): 2, 1
- L-methionine degradation I (to L-homocysteine): 2, 1
- 2'-deoxymugineic acid phytosiderophore biosynthesis: 2, 1
- S-adenosyl-L-methionine biosynthesis: 2, 1
- adenosine nucleotides degradation III: 2, 1
- L-lactaldehyde degradation (aerobic): 2, 4
- lactate biosynthesis (archaea): 2, 4
- methylglyoxal degradation VII: 2, 7
- methylglyoxal degradation V: 2, 4
- L-rhamnose degradation II: 2, 4
- reductive monocarboxylic acid cycle: 2, 1
- L-malate degradation II: 2, 1
- protocatechuate degradation I (meta-cleavage pathway): 2, 5
- L-threonine degradation V: 2, 1
- 2-aminoethylphosphonate degradation I: 2, 2
- 2-hydroxypenta-2,4-dienoate degradation: 2, 2
- triethylamine degradation: 2, 2
- sulfoacetaldehyde degradation IV: 2, 2
- methanogenesis from acetate: 2, 2
- gallate degradation III (anaerobic): 2, 2
- acetate and ATP formation from acetyl-CoA I: 2, 2
- sulfoacetaldehyde degradation I: 2, 2
- pyruvate fermentation to acetate II: 2, 2
- sulfolactate degradation II: 2, 2
- lactate fermentation to acetate, CO2 and hydrogen (Desulfovibrionales): 2, 2
- L-glutamine degradation I: 2, 2
- L-glutamate biosynthesis I: 2, 2
- L-alanine degradation II (to D-lactate): 2, 3
- L-arabinose degradation III: 2, 6
- D-xylose degradation III: 2, 6
- D-xylose degradation V: 2, 6
- teichuronic acid biosynthesis (B. subtilis 168): 2, 2
- adipate biosynthesis: 2, 1
- adipate degradation: 2, 1
- 6-hydroxymethyl-dihydropterin diphosphate biosynthesis III (Chlamydia): 2, 1
- 3-dehydroquinate biosynthesis II (archaea): 2, 1
- spermidine biosynthesis II: 2, 1
- grixazone biosynthesis: 2, 1
- platensimycin biosynthesis: 2, 1
- cremeomycin biosynthesis: 2, 1
- PWY-6559-2: 2, 1
- glutathione-mediated detoxification I: 2, 2
- glutathione-mediated detoxification II: 2, 2
- glutathione degradation (DUG pathway-yeast): 2, 2
- felinine and 3-methyl-3-sulfanylbutan-1-ol biosynthesis: 2, 2
- glutathione biosynthesis: 2, 2
- ophthalmate biosynthesis: 2, 2
- dissimilatory sulfate reduction I (to hydrogen sufide)): 2, 1
- sulfite oxidation III: 2, 1
- assimilatory sulfate reduction III: 2, 1
- selenate reduction: 2, 1
- N-3-oxalyl-L-2,3-diaminopropanoate biosynthesis: 2, 3
- vancomycin resistance II: 2, 1
- S-methyl-L-methionine cycle: 2, 1
- seleno-amino acid detoxification and volatilization I: 2, 1
- seleno-amino acid detoxification and volatilization II: 2, 1
- L-tryptophan degradation VIII (to tryptophol): 2, 1
- L-tyrosine degradation II: 2, 1
- 4-hydroxyphenylpyruvate biosynthesis: 2, 1
- L-tyrosine degradation IV (to 4-methylphenol): 2, 1
- atromentin biosynthesis: 2, 1
- indole-3-acetate biosynthesis VI (bacteria): 2, 1
- vancomycin resistance I: 2, 2
- 1,2-dichloroethane degradation: 2, 6
- 4-hydroxyphenylacetate degradation: 2, 5
- methanofuran biosynthesis: 2, 0
- betaxanthin biosynthesis (via dopamine): 2, 0
- betaxanthin biosynthesis: 2, 0
- catecholamine biosynthesis: 2, 0
- octopamine biosynthesis: 2, 0
- Amaryllidacea alkaloids biosynthesis: 2, 0
- L-dopa degradation II (bacterial): 2, 0
- glycine biosynthesis IV: 2, 1
- chitin degradation I (archaea): 2, 1
- urea degradation I: 2, 1
- nitrate reduction II (assimilatory): 2, 3
- L-cysteine biosynthesis IX (Trichomonas vaginalis): 2, 2
- PWY3: 2, 1
- glycine biosynthesis I: 2, 1
- anthranilate degradation III (anaerobic): 2, 1
- anthranilate degradation II (aerobic): 2, 1
- 2-heptyl-3-hydroxy-4(1H)-quinolone biosynthesis: 2, 1
- aurachin RE biosynthesis: 2, 1
- aurachin A, B, C and D biosynthesis: 2, 1
- acridone alkaloid biosynthesis: 2, 2
- methylglyoxal degradation III: 2, 1
- L-arabinose degradation II: 2, 1
- D-galactose degradation IV: 2, 1
- PRPP biosynthesis: 2, 1
- galactitol degradation: 2, 1
- pyrimidine ribonucleosides salvage II: 2, 2
- nitric oxide biosynthesis II (mammals): 2, 2
- canavanine biosynthesis: 2, 2
- lactose degradation III: 2, 1
- pyruvate fermentation to butanol II (engineered): 2, 1
- formate assimilation into 5,10-methylenetetrahydrofolate: 2, 1
- 4-hydroxymandelate degradation: 2, 4
- 4-hydroxybenzoate biosynthesis IV (plants): 2, 4
- S-methyl-5'-thioadenosine degradation II: 2, 2
- Rapoport-Luebering glycolytic shunt: 2, 2
- tetrahydrofolate salvage from 5,10-methenyltetrahydrofolate: 2, 1
- trans, trans-farnesyl diphosphate biosynthesis: 2, 1
- 4-aminobenzoate biosynthesis: 2, 3
- L-carnitine biosynthesis: 2, 5
- 3-dehydroquinate biosynthesis I: 2, 3
- phenylpropanoid biosynthesis: 2, 1
- chlorogenic acid biosynthesis I: 2, 1
- curcuminoid biosynthesis: 2, 1
- scopoletin biosynthesis: 2, 1
- coumarins biosynthesis (engineered): 2, 1
- phenylpropanoids methylation (ice plant): 2, 1
- avenanthramide biosynthesis: 2, 1
- L-arginine degradation XII: 2, 1
- methyl phomopsenoate biosynthesis: 2, 1
- Entner-Doudoroff shunt: 2, 1
- N-acetylneuraminate and N-acetylmannosamine degradation I: 2, 1
- L-lysine degradation III: 2, 6
- L-lysine degradation IV: 2, 6
- dTDP-D-forosamine biosynthesis: 2, 4
- dTDP-D-desosamine biosynthesis: 2, 4
- dTDP-3-acetamido-alpha-D-fucose biosynthesis: 2, 4
- dTDP-D-olivose, dTDP-D-oliose and dTDP-D-mycarose biosynthesis: 2, 4
- dTDP-L-olivose biosynthesis: 2, 4
- dTDP-L-mycarose biosynthesis: 2, 4
- dTDP-L-megosamine biosynthesis: 2, 4
- dTDP-D-beta-fucofuranose biosynthesis: 2, 4
- dTDP-N-acetylthomosamine biosynthesis: 2, 4
- dTDP-N-acetylviosamine biosynthesis: 2, 4
- dTDP-6-deoxy-alpha-D-allose biosynthesis: 2, 4
- dTDP-beta-L-4-epi-vancosamine biosynthesis: 2, 4
- dTDP-beta-L-digitoxose biosynthesis: 2, 4
- dTDP-D-ravidosamine and dTDP-4-acetyl-D-ravidosamine biosynthesis: 2, 4
- testosterone and androsterone degradation to androstendione: 2, 1
- glycerol degradation III: 2, 2
- heme degradation I: 2, 1
- quinate degradation II: 2, 2
- trimethylamine degradation: 2, 2
- glycine betaine biosynthesis I (Gram-negative bacteria): 2, 5
- choline degradation I: 2, 5
- glycine betaine biosynthesis III (plants): 2, 5
- glycine betaine biosynthesis II (Gram-positive bacteria): 2, 5
- beta-alanine biosynthesis IV: 2, 5
- salicortin biosynthesis: 2, 1
- L-methionine salvage from L-homocysteine: 2, 1
- creatinine degradation II: 2, 2
- coenzyme A biosynthesis II (eukaryotic): 2, 2
- biotin biosynthesis from 8-amino-7-oxononanoate II: 2, 2
- biotin biosynthesis from 8-amino-7-oxononanoate III: 2, 2
- heme b biosynthesis II (oxygen-independent): 2, 1
- heme b biosynthesis IV (Gram-positive bacteria): 2, 1
- thiamine diphosphate biosynthesis III (Staphylococcus): 2, 1
- thiamine diphosphate biosynthesis IV (eukaryotes): 2, 1
- thiamine salvage IV (yeast): 2, 1
- L-selenocysteine biosynthesis I (bacteria): 2, 2
- L-selenocysteine biosynthesis II (archaea and eukaryotes): 2, 2
- 4-nitrotoluene degradation II: 2, 3
- 4-chloronitrobenzene degradation: 2, 3
- 2-amino-3-carboxymuconate semialdehyde degradation to glutaryl-CoA: 2, 3
- 2-amino-3-carboxymuconate semialdehyde degradation to 2-hydroxypentadienoate: 2, 3
- 2-aminophenol degradation: 2, 3
- S-methyl-5-thio-alpha-D-ribose 1-phosphate degradation I: 2, 1
- proline to cytochrome bo oxidase electron transfer: 2, 5
- (5R)-carbapenem carboxylate biosynthesis: 2, 5
- 4-toluenesulfonate degradation I: 2, 4
- clavulanate biosynthesis: 2, 2
- cyanuric acid degradation II: 2, 1
- ubiquinol-6 biosynthesis from 4-hydroxybenzoate (eukaryotic): 2, 1
- ubiquinol-7 biosynthesis (prokaryotic): 2, 1
- ubiquinol-9 biosynthesis (prokaryotic): 2, 1
- ubiquinol-10 biosynthesis (prokaryotic): 2, 1
- ubiquinol-8 biosynthesis (eukaryotic): 2, 1
- ubiquinol-9 biosynthesis (eukaryotic): 2, 1
- ubiquinol-10 biosynthesis (eukaryotic): 2, 1
- ubiquinol-7 biosynthesis (eukaryotic): 2, 1
- ubiquinol-8 biosynthesis (prokaryotic): 2, 1
- plastoquinol-9 biosynthesis II: 2, 1
- ubiquinol-6 biosynthesis from 4-aminobenzoate (yeast): 2, 1
- chlorophyll a degradation I: 2, 1
- chlorophyll a degradation II: 2, 1
- chlorophyll a degradation III: 2, 1
- cholesterol biosynthesis (plants, early side-chain reductase): 2, 1
- zymosterol biosynthesis: 2, 1
- ergosterol biosynthesis II: 2, 1
- cholesterol biosynthesis (algae, late side-chain reductase): 2, 1
- 24-epi-campesterol, fucosterol, and clionasterol biosynthesis (diatoms): 2, 1
- cholesterol biosynthesis (diatoms): 2, 1
- 4-coumarate degradation (anaerobic): 2, 4
- vanillin and vanillate degradation I: 2, 4
- vanillin and vanillate degradation II: 2, 4
- 4-coumarate degradation (aerobic): 2, 4
- trans-caffeate degradation (aerobic): 2, 4
- bacteriochlorophyll a biosynthesis: 2, 1
- bacteriochlorophyll d biosynthesis: 2, 1
- bacteriochlorophyll c biosynthesis: 2, 1
- bacteriochlorophyll e biosynthesis: 2, 1
- chlorophyll cycle: 2, 1
- chlorophyll a biosynthesis III: 2, 1
- chlorophyll a2 biosynthesis: 2, 1
- chlorophyll b2 biosynthesis: 2, 1
- abscisic acid biosynthesis: 2, 1
- vitamin E biosynthesis (tocopherols): 2, 1
- vitamin E biosynthesis (tocotrienols): 2, 1
- candicidin biosynthesis: 2, 2
- NADH to cytochrome bo oxidase electron transfer II: 2, 3
- NADH to cytochrome bd oxidase electron transfer II: 2, 3
- nitrate reduction VIIIb (dissimilatory): 2, 3
- menaquinol-4 biosynthesis II: 2, 3
- nitrogen fixation I (ferredoxin): 2, 4
- polymyxin resistance: 2, 2
- 4-amino-2-methyl-5-diphosphomethylpyrimidine biosynthesis: 2, 1
- glycogen biosynthesis II (from UDP-D-Glucose): 2, 1
- glycolate and glyoxylate degradation II: 2, 2
- glycolate and glyoxylate degradation III: 2, 2
- protective electron sinks in the thylakoid membrane (PSII to PTOX): 2, 4
- L-alanine biosynthesis III: 2, 5
- molybdopterin biosynthesis: 2, 5
- [2Fe-2S] iron-sulfur cluster biosynthesis: 2, 5
- tRNA-uridine 2-thiolation and selenation (bacteria): 2, 5
- bis(guanylyl molybdopterin) cofactor sulfurylation: 2, 5
- cytidylyl molybdenum cofactor sulfurylation: 2, 5
- pyruvate fermentation to acetoin III: 1, 5
- acetaldehyde biosynthesis II: 1, 5
- arsenite oxidation I (respiratory): 1, 6
- arsenite to oxygen electron transfer (via azurin): 1, 6
- dipyrromethane cofactor biosynthesis: 1, 1
- UTP and CTP dephosphorylation II: 1, 21
- L-glutamate biosynthesis IV: 1, 3
- ascorbate recycling (cytosolic): 1, 1
- L-glutamine degradation II: 1, 3
- urea degradation II: 1, 2
- cyanate degradation: 1, 7
- carbon tetrachloride degradation II: 1, 1
- guadinomine B biosynthesis: 1, 1
- methylgallate degradation: 1, 1
- L-glutamate biosynthesis II: 1, 3
- L-glutamate biosynthesis III: 1, 3
- L-glutamate degradation X: 1, 3
- L-alanine degradation III: 1, 2
- L-alanine biosynthesis II: 1, 2
- PWY-8189: 1, 2
- trans-4-hydroxy-L-proline degradation II: 1, 5
- D-arabinose degradation III: 1, 5
- D-galacturonate degradation II: 1, 5
- D-galactarate degradation II: 1, 5
- D-glucarate degradation II: 1, 5
- D-glucuronate degradation II: 1, 5
- L-lyxonate degradation: 1, 5
- FeMo cofactor biosynthesis: 1, 1
- oxalate degradation IV: 1, 1
- UDP-alpha-D-glucuronate biosynthesis (from UDP-glucose): 1, 1
- glycine degradation (Stickland reaction): 1, 1
- glycine biosynthesis III: 1, 1
- L-alanine degradation IV: 1, 1
- L-alanine degradation I: 1, 1
- ansatrienin biosynthesis: 1, 1
- PWY-8072: 1, 1
- UDP-N-acetyl-D-galactosamine biosynthesis I: 1, 1
- PWY-8419: 1, 1
- 4-hydroxy-2-nonenal detoxification: 1, 1
- S-(6-hydroxy-4-methylhexan-4-yl)-L-cysteinylglycine biosynthesis: 1, 1
- indole glucosinolate activation (intact plant cell): 1, 1
- cyanide detoxification II: 1, 1
- 5,6-dimethylbenzimidazole biosynthesis I (aerobic): 1, 1
- roseoflavin biosynthesis: 1, 1
- L-arginine degradation IV (arginine decarboxylase/agmatine deiminase pathway): 1, 1
- arginine dependent acid resistance: 1, 1
- L-arginine degradation III (arginine decarboxylase/agmatinase pathway): 1, 1
- putrescine biosynthesis I: 1, 1
- putrescine biosynthesis II: 1, 1
- spermidine biosynthesis III: 1, 1
- D-cycloserine biosynthesis: 1, 2
- L-cysteine biosynthesis VII (from S-sulfo-L-cysteine): 1, 2
- PWY-8140: 1, 0
- formaldehyde oxidation IV (thiol-independent): 1, 2
- thiamine salvage I: 1, 1
- L-arginine degradation VII (arginase 3 pathway): 1, 1
- L-ornithine degradation I (L-proline biosynthesis): 1, 1
- L-proline biosynthesis II (from arginine): 1, 1
- L-histidine degradation V: 1, 3
- L-homophenylalanine biosynthesis: 1, 3
- staphyloxanthin biosynthesis: 1, 1
- 4,4'-diapolycopenedioate biosynthesis: 1, 1
- PWY-8274: 1, 1
- 4-aminobutanoate degradation IV: 1, 3
- 4-aminobutanoate degradation I: 1, 3
- N-methylpyrrolidone degradation: 1, 3
- nicotine degradation I (pyridine pathway): 1, 4
- 4-aminobutanoate degradation II: 1, 4
- nicotine degradation II (pyrrolidine pathway): 1, 4
- jadomycin biosynthesis: 1, 2
- L-cysteine biosynthesis III (from L-homocysteine): 1, 1
- L-cysteine degradation II: 1, 1
- glucosinolate biosynthesis from homomethionine: 1, 1
- glucosinolate biosynthesis from phenylalanine: 1, 1
- glucosinolate biosynthesis from tryptophan: 1, 1
- hydrogen sulfide biosynthesis II (mammalian): 1, 1
- glucosinolate biosynthesis from tyrosine: 1, 1
- homocysteine and cysteine interconversion: 1, 1
- S-(6-hydroxy-4-methylhexan-4-yl)-L-cysteinylglycine degradation: 1, 1
- glucosinolate biosynthesis from dihomomethionine: 1, 1
- glucosinolate biosynthesis from trihomomethionine: 1, 1
- glucosinolate biosynthesis from tetrahomomethionine: 1, 1
- glucosinolate biosynthesis from pentahomomethionine: 1, 1
- glucosinolate biosynthesis from hexahomomethionine: 1, 1
- glycerol-3-phosphate shuttle: 1, 1
- alginate biosynthesis I (algal): 1, 1
- alginate biosynthesis II (bacterial): 1, 1
- GDP-D-rhamnose biosynthesis: 1, 3
- GDP-N-formyl-alpha-D-perosamine biosynthesis: 1, 3
- GDP-6-deoxy-D-talose biosynthesis: 1, 3
- GDP-D-perosamine biosynthesis: 1, 3
- GDP-L-colitose biosynthesis: 1, 3
- GDP-mycosamine biosynthesis: 1, 3
- PWY-8225: 1, 3
- homoglutathione biosynthesis: 1, 1
- ergothioneine biosynthesis I (bacteria): 1, 1
- L-cysteine degradation III: 1, 2
- L-cysteine biosynthesis VIII (Thermococcus kodakarensis): 1, 1
- muropeptide degradation: 1, 1
- PWY-8359: 1, 1
- CDP-4-dehydro-3,6-dideoxy-D-glucose biosynthesis: 1, 1
- pyrimidine nucleobases salvage I: 1, 1
- glycerol degradation II: 1, 0
- D-tagatose degradation: 1, 1
- cannabinoid biosynthesis: 1, 1
- 4-oxopentanoate degradation: 1, 1
- 2-methyl-branched fatty acid beta-oxidation: 1, 1
- valproate beta-oxidation: 1, 1
- aldoxime degradation: 1, 1
- ceramide de novo biosynthesis: 1, 2
- sphingolipid biosynthesis (plants): 1, 2
- sphingolipid biosynthesis (yeast): 1, 2
- UDP-alpha-D-galacturonate biosynthesis I (from UDP-D-glucuronate): 1, 1
- L-ascorbate biosynthesis V (euglena, D-galacturonate pathway): 1, 1
- L-citrulline degradation: 1, 0
- L-ornithine degradation II (Stickland reaction): 1, 0
- ARGDEGRAD-PWY2: 1, 0
- aminopropanol phosphate biosynthesis II: 1, 1
- L-threonine degradation II: 1, 1
- UDP-beta-L-arabinose biosynthesis I (from UDP-alpha-D-xylose): 1, 1
- L-serine biosynthesis I: 1, 1
- L-arabinose degradation I: 1, 1
- D-arabinose degradation II: 1, 1
- ribitol degradation: 1, 1
- succinoglycan biosynthesis: 1, 1
- Salmonella enterica serotype O:4 O antigen biosynthesis (group B1): 1, 1
- Salmonella enterica serotype O:8 O antigen biosynthesis: 1, 1
- Salmonella enterica serotype O:9 O antigen biosynthesis: 1, 1
- Salmonella enterica serotype O:3,10 O antigen biosynthesis: 1, 1
- Salmonella enterica serotype O:9,46 O antigen biosynthesis: 1, 1
- Salmonella enterica serotype O:2 O antigen biosynthesis: 1, 1
- Salmonella enterica serotype O:9,46,27 O antigen biosynthesis: 1, 1
- Porphyromonas gingivalis O-LPS antigen biosynthesis: 1, 1
- methylamine degradation II: 1, 2
- D-arabitol degradation: 1, 1
- xylitol degradation: 1, 1
- D-xylose degradation I: 1, 1
- L-histidine degradation III: 1, 1
- geranyl diphosphate biosynthesis: 1, 1
- (3S)-linalool biosynthesis: 1, 1
- linalool biosynthesis I: 1, 1
- ipsdienol biosynthesis: 1, 1
- viridicatumtoxin biosynthesis: 1, 1
- (3R)-linalool biosynthesis: 1, 1
- L-glutamate degradation IX (via 4-aminobutanoate): 1, 1
- taurine degradation III: 1, 1
- bacilysin biosynthesis: 1, 1
- chloramphenicol biosynthesis: 1, 3
- 2,3-dihydroxybenzoate biosynthesis: 1, 1
- salicylate biosynthesis I: 1, 1
- salicylate biosynthesis II: 1, 1
- L-arginine degradation XI: 1, 1
- geranylgeranyl diphosphate biosynthesis: 1, 1
- fusicoccin A biosynthesis: 1, 1
- plaunotol biosynthesis: 1, 1
- paspaline biosynthesis: 1, 1
- brassicicene C biosynthesis: 1, 1
- ophiobolin F biosynthesis: 1, 1
- phytyl diphosphate biosynthesis: 1, 1
- rutin degradation: 1, 1
- DIBOA-glucoside biosynthesis: 1, 2
- D-xylose degradation VI: 1, 1
- L-arabinose degradation V: 1, 1
- phenylethylamine degradation II: 1, 4
- styrene degradation: 1, 4
- phenylethanol degradation: 1, 4
- catechol degradation to 2-hydroxypentadienoate II: 1, 2
- protocatechuate degradation III (para-cleavage pathway): 1, 2
- 4-amino-3-hydroxybenzoate degradation: 1, 2
- 2,3-dihydroxybenzoate degradation: 1, 2
- phenylmercury acetate degradation: 1, 1
- naphthalene degradation (aerobic): 1, 2
- carbaryl degradation: 1, 2
- D-galactonate degradation: 1, 1
- gallate biosynthesis: 1, 1
- quinate degradation I: 1, 1
- 8-amino-7-oxononanoate biosynthesis III: 1, 1
- 8-amino-7-oxononanoate biosynthesis II: 1, 1
- fructose degradation: 1, 0
- fucose degradation: 1, 1
- indolmycin biosynthesis: 1, 0
- phytate degradation II: 1, 1
- D-myo-inositol (1,3,4)-trisphosphate biosynthesis: 1, 1
- tetrahydromethanopterin biosynthesis: 1, 0
- 6-hydroxymethyl-dihydropterin diphosphate biosynthesis II (Methanocaldococcus): 1, 0
- vitamin K-epoxide cycle: 1, 1
- cuticular wax biosynthesis: 1, 1
- arachidonate metabolites biosynthesis: 1, 1
- L-arginine degradation II (AST pathway): 1, 1
- cyclohexanol degradation: 1, 3
- nylon-6 oligomer degradation: 1, 3
- adenosylcobinamide-GDP salvage from assorted adenosylcobamides: 1, 0
- acrylonitrile degradation II: 1, 1
- 4-aminobenzoate biosynthesis II: 1, 1
- PWY-8292: 1, 1
- sulfoquinovosyl diacylglycerol biosynthesis: 1, 1
- coenzyme M biosynthesis I: 1, 1
- taxol biosynthesis: 1, 1
- pyoverdine I biosynthesis: 1, 1
- rhizobactin 1021 biosynthesis: 1, 1
- ectoine degradation: 1, 1
- baumannoferrin biosynthesis: 1, 1
- sulfoacetaldehyde degradation II: 1, 1
- fatty acid biosynthesis (plant mitochondria): 1, 2
- mupirocin biosynthesis: 1, 2
- bryostatin biosynthesis: 1, 2
- pederin biosynthesis: 1, 2
- PWY-8438: 1, 2
- L-homocysteine biosynthesis: 1, 1
- L-glutamate biosynthesis V: 1, 2
- nitrate reduction VI (assimilatory): 1, 1
- NADH to cytochrome bd oxidase electron transfer I: 1, 3
- NADH to cytochrome bo oxidase electron transfer I: 1, 3
- palmitoleate biosynthesis IV (fungi and animals): 1, 2
- sorgoleone biosynthesis: 1, 2
- starch degradation IV: 1, 1
- queuosine biosynthesis: 1, 1
- queuosine biosynthesis III (queuosine salvage): 1, 1
- L-cysteine biosynthesis II (tRNA-dependent): 1, 1
- galactolipid biosynthesis I: 1, 1
- galactolipid biosynthesis II: 1, 1
- gala-series glycosphingolipids biosynthesis: 1, 1
- nitrogen fixation II (flavodoxin): 1, 3
- phospholipid remodeling (phosphatidylcholine, yeast): 1, 1
- atrazine degradation III: 1, 1
- patulin biosynthesis: 1, 1
- L-ascorbate biosynthesis I (L-galactose pathway): 1, 1
- PWY0-501-1: 1, 1
- lipoate biosynthesis and incorporation I: 1, 1
- lipoate biosynthesis and incorporation III (Bacillus): 1, 1
- lipoate biosynthesis and incorporation (yeast): 1, 1
- acetoin degradation: 1, 2
- L-malate degradation I: 1, 1
- L-homomethionine biosynthesis: 1, 2
- dimethylsulfoniopropanoate biosynthesis III (algae and phytoplankton): 1, 2
- ethylene biosynthesis III (microbes): 1, 2
- trans-4-hydroxy-L-proline degradation I: 1, 1
- cellulose biosynthesis: 1, 2
- diacylglyceryl-N,N,N-trimethylhomoserine biosynthesis: 1, 1
- uracil degradation III: 1, 1
- PWY-8120: 1, 1
- urate conversion to allantoin II: 1, 1
- tRNA splicing I: 1, 0
- mycothiol biosynthesis: 1, 1
- 1D-myo-inositol hexakisphosphate biosynthesis III (Spirodela polyrrhiza): 1, 1
- 1D-myo-inositol hexakisphosphate biosynthesis IV (Dictyostelium): 1, 1
- phosphatidylinositol biosynthesis I (bacteria): 1, 1
- di-myo-inositol phosphate biosynthesis: 1, 1
- 5,6-dimethylbenzimidazole biosynthesis II (anaerobic): 1, 1
- PWY-8095: 1, 1
- PWY-8096: 1, 1
- PWY-8097: 1, 1
- (1,4)-beta-D-xylan degradation: 1, 1

Biomass reaction Bacterial Gram-negative biomass reaction: 34.9229 H2O + 0.00394668 TPP + 40.1655 ATP + 0.00394668 NAD + 0.249808 L-Glutamate + 0.249808 L-Glutamine + 0.00394668 NADP + 0.136423 UTP + 0.00394668 FAD + 0.145888 L-Methionine + 0.00394668 S-Adenosyl-L-methionine + 0.00394668 CoA + 0.204842 L-Serine + 0.487625 L-Alanine + 0.203372 GTP + 0.228824 L-Aspartate + 0.581552 Glycine + 0.325749 L-Lysine + 0.00394668 GSH + 0.00729445 Sulfate + 0.00394668 Riboflavin + 0.280784 L-Arginine + 0.126318 CTP + 0.209839 L-Proline + 0.0539585 L-Tryptophan + 0.175865 L-Phenylalanine + 0.130899 L-Tyrosine + 0.240815 L-Threonine + 0.0869331 L-Cysteine + 0.00394668 Tetrahydrofolate + 0.00394668 10-Formyltetrahydrofolate + 0.427671 L-Leucine + 0.0246833 dATP + 0.00394668 Putrescine + 0.0899308 L-Histidine + 0.401691 L-Valine + 0.0254861 dGTP + 0.0246833 TTP + 0.275788 L-Isoleucine + 0.0254861 dCTP + 0.00394668 Siroheme + 0.00729445 Fe2+ + 0.00729445 Mg + 0.00729445 Co2+ + 0.013799 Bactoprenyl diphosphate + 0.00394668 Heme + 0.00729445 Mn2+ + 0.00729445 Zn2+ + 0.00394668 Spermidine + 0.00729445 fe3 + 0.00394668 ACP + 0.00729445 Ca2+ + 0.00729445 Cu2+ + 0.00729445 K+ + 0.00394668 5-Methyltetrahydrofolate + 0.228824 L-Asparagine + 0.00729445 Cl- + 0.00394668 Calomide + 0.00394668 Pyridoxal phosphate + 0.0104044 Phosphatidylglycerol dioctadecanoyl + 0.0104044 Stearoylcardiolipin (B. subtilis) + 0.0104044 Diisoheptadecanoylphosphatidylglycerol + 0.0104044 Isoheptadecanoylcardiolipin (B. subtilis) + 0.0104044 Dianteisoheptadecanoylphosphatidylglycerol + 0.0104044 Anteisoheptadecanoylcardiolipin (B. subtilis) + 0.0104044 phosphatidylethanolamine dioctadecanoyl + 0.0104044 Dianteisoheptadecanoylphosphatidylethanolamine + 0.0104044 Diisoheptadecanoylphosphatidylethanolamine + 0.013799 core oligosaccharide lipid A + 0.013799 Peptidoglycan polymer (n subunits) => 0.731928 PPi + 39.9927 Phosphate + 40 H+ + 40 ADP + 0.00394668 Cobinamide + 0.013799 Peptidoglycan polymer (n-1 subunits) + 0.00394668 apo-ACP + 0.00394668 Dimethylbenzimidazole + Biomass

Biomass reaction Biomass pseudo reaction: => 5 D-Glucose + 5 D-Fructose + 100 O2 + 100 NH3 + 100 Phosphate + 100 H2O + 100 H+ + 100 Na+ + 100 K+ + 100 Cl- + 100 Fe2+ + 100 fe3 + 100 Co2+ + 100 Mg + 100 Sulfate + 100 H2S + 100 Zn2+ + 100 Cu2+ + 100 Putrescine + 100 Ca2+